One subsystem of Parabacteroides distasonis ATCC 8503 (maitevs/proyecto_redes), a genome-scale metabolic model of Parabacteroides distasonis ATCC 8503: 6 reactions and 3 genes.
The model file names no subsystems; reactions are grouped by the subsystem or pathway that their identifiers have in BiGG, VMH, KEGG or MetaCyc, so a group may be only a fragment of its pathway.

reaction | equation | compartment | EC | gene rule | PMID
4-hydroxy-3-methylbut-2-enyl diphosphate reductase (NADP), reversible | 2 H+ + NADPH + 1-hydroxy-2-methyl-2-(E)-butenyl 4-diphosphate <=> H2O + NADP+ + Dimethylallyl diphosphate | cytosol | - | 435591.18.peg.3810 | -
1-deoxy-D-xylulose reductoisomerase, reversible | 1-deoxy-D-xylulose 5-phosphate + H+ + NADPH <=> 2-C-methyl-D-erythritol 4-phosphate + NADP+ | cytosol | - | 435591.18.peg.479 | -
Isopentenyl-diphosphateNAD(P)+ oxidoreductase | H+ + 1-hydroxy-2-methyl-2-(E)-butenyl 4-diphosphate + NADPH => H2O + Isopentenyl diphosphate + NADP+ | cytosol | - | 435591.18.peg.3810 | -
Geranylgeranyltranstransferase | 2-trans,6-trans,10-trans-geranylgeranyl diphosphate(3-) + Isopentenyl diphosphate => All-trans-Pentaprenyl diphosphate + Diphosphate | cytosol | 2.5.1.81 | 435591.18.peg.3005 | -
Trans-pentaprenyltranstransferase | Isopentenyl diphosphate + All-trans-Pentaprenyl diphosphate => Diphosphate + All-trans-Hexaprenyl diphosphate + H+ | cytosol | 2.5.1.- | 435591.18.peg.3005 | -
All-trans-Heptaprenyltransferase | All-trans-Heptaprenyl diphosphate + Isopentenyl diphosphate => All-trans-Octaprenyl diphosphate + Diphosphate | cytosol | - | 435591.18.peg.3005 | -

Genes: 435591.18.peg.3810, 435591.18.peg.479, 435591.18.peg.3005

Subsystem: Terpenoid backbone biosynthesis